A KEGG organism pathway
Organism: Bacillus sp. Man122 (Prokaryotes > Bacteria > Bacilli > Bacillus)
Genes are placed on KEGG's reference pathway by orthology. The organism may not use every step.
Only part of this genome's gene assignments is listed here.

Reactions:
  Glutathione => Cys-Gly + L-Glutamate. Glutathione + H2O <=> Cys-Gly + L-Glutamate (R00494, EC 3.4.19.13). Catalysed by gamma-glutamyltranspeptidase / glutathione hydrolase: ggt (MAK48_10165).
  Glutathione + L-Amino acid => (5-L-Glutamyl)-L-amino acid + Cys-Gly. Glutathione + L-Amino acid <=> Cys-Gly + (5-L-Glutamyl)-L-amino acid (R01262, EC 2.3.2.2). Catalysed by gamma-glutamyltranspeptidase / glutathione hydrolase: ggt.
  R-S-Glutathione => R-S-Cysteinylglycine + L-Glutamate. R-S-Glutathione + H2O <=> R-S-Cysteinylglycine + L-Glutamate (R03916, EC 2.3.2.2). Catalysed by gamma-glutamyltranspeptidase / glutathione hydrolase: ggt.
  NADP+ => NADPH. Isocitrate + NADP+ <=> 2-Oxoglutarate + CO2 + NADPH + H+ (R00267, EC 1.1.1.42). Catalysed by isocitrate dehydrogenase: icd (MAK48_14915).
  NADP+ => NADPH. 6-Phospho-D-gluconate + NADP+ <=> D-Ribulose 5-phosphate + CO2 + NADPH + H+ (R01528, EC 1.1.1.44). Catalysed by 6-phosphogluconate dehydrogenase: gndA (MAK48_12115), gnd (MAK48_13075), gnd (MAK48_20680).
  NADP+ => NADPH. beta-D-Glucose 6-phosphate + NADP+ <=> D-Glucono-1,5-lactone 6-phosphate + NADPH + H+ (R02736, EC 1.1.1.363, 1.1.1.49). Catalysed by glucose-6-phosphate 1-dehydrogenase: zwf (MAK48_12110).

Name of this pathway: Glutathione metabolism - Bacillus sp. Man122
KEGG pathway bacm00480
Class: Metabolism > Metabolism of other amino acids
